L-isoleucine biosynthesis II in an organism or community that the file does not name
Subsystem of GCA_025147325.1 (dienerlab/2026_strain_course), a genome-scale metabolic model of an organism or community that the file does not name. It holds 19 reactions and 8 genes.

- 2-Oxoglutarate + L-Leucine ⇌ L-Glutamate + 4MOP in the cytosol. L-Leucine:2-oxoglutarate aminotransferase (EC 2.6.1.42), encoded by CP102262_1_1194.
- 2-Oxoglutarate + L-Valine ⇌ L-Glutamate + 3-Methyl-2-oxobutanoate in the cytosol. L-Valine:2-oxoglutarate aminotransferase (EC 2.6.1.42), encoded by CP102262_1_1194.
- 2-Oxoglutarate + L-Isoleucine ⇌ L-Glutamate + 3MOP in the cytosol. L-Isoleucine:2-oxoglutarate aminotransferase (EC 2.6.1.42), encoded by CP102262_1_1194.
- 2,3-Dihydroxy-isovalerate → H2O + 3-Methyl-2-oxobutanoate in the cytosol. 2,3-Dihydroxy-3-methylbutanoate hydro-lyase (EC 4.2.1.9), encoded by CP102262_1_3345.
- (2R)-2,3-dihydroxy-3-methylbutanoate → H2O + 3-Methyl-2-oxobutanoate in the cytosol. (R)-2,3-Dihydroxy-3-methylbutanoate hydro-lyase (EC 4.2.1.9), encoded by CP102262_1_3345.
- 2 Pyruvate + H+ → CO2 + ALCTT in the cytosol. pyruvate:pyruvate acetaldehydetransferase (decarboxylating) (EC 2.2.1.6), encoded by CP102262_1_3344.
- ALCTT + TPP ⇌ Pyruvate + 2-Hydroxyethyl-ThPP in the cytosol. 2-Acetolactate pyruvate-lyase (carboxylating) (EC 2.2.1.6), encoded by CP102262_1_3344.
- Pyruvate + H+ + TPP → CO2 + 2-Hydroxyethyl-ThPP in the cytosol. pyruvate:thiamin diphosphate acetaldehydetransferase (decarboxylating) (EC 2.2.1.6), encoded by CP102262_1_3344.
- 2-Hydroxyethyl-ThPP + 2-Oxobutyrate ⇌ TPP + 2-Aceto-2-hydroxybutanoate in the cytosol. (S)-2-Aceto-2-hydroxybutanoate pyruvate-lyase (carboxylating) (EC 2.2.1.6), encoded by CP102262_1_3344.
- TPP + (2S)-2-hydroxy-2-methyl-3-oxobutanoate ⇌ Pyruvate + 2-Hydroxyethyl-ThPP in the cytosol. (S)-2-Acetolactate pyruvate-lyase (carboxylating) (EC 2.2.1.6), encoded by CP102262_1_3344.
- Pyruvate + H2O + Acetyl-CoA → H+ + CoA + D-Citramalate in the cytosol. rxn05109 (EC 2.3.3.21), encoded by CP102262_1_3092 or CP102262_1_3095.
- D-Citramalate ⇌ H2O + Citraconate in the cytosol. (R)-2-Methylmalate hydro-lyase (EC 4.2.1.35), encoded by CP102262_1_3093 and CP102262_1_3094.
- H2O + Citraconate ⇌ D-erythro-3-Methylmalate in the cytosol. rxn02751, encoded by CP102262_1_3094.
- NAD + D-erythro-3-Methylmalate → CO2 + NADH + 2-Oxobutyrate in the cytosol. (2R,3S)-3-methylmalate:NAD+ oxidoreductase (EC 1.1.1.85), encoded by CP102262_1_3090.
- Pyruvate + H+ + 2-Oxobutyrate → CO2 + 2-Aceto-2-hydroxybutanoate in the cytosol. pyruvate:2-oxobutanoate acetaldehydetransferase (decarboxylating) (EC 2.2.1.6), encoded by CP102262_1_3344.
- H+ + NADPH + 2-Aceto-2-hydroxybutanoate ⇌ NADP + 2,3-Dihydroxy-3-methylvalerate in the cytosol. ketol-acid reductoisomerase (2-Acetolactate) (EC 1.1.1.383), no gene assigned.
- 2,3-Dihydroxy-3-methylvalerate → H2O + 3MOP in the cytosol. (R)-2,3-Dihydroxy-3-methylpentanoate hydro-lyase (EC 4.2.1.9), encoded by CP102262_1_3345.
- 2,3-Dihydroxy-3-methylvalerate → H2O + (R)-2-Oxo-3-methylpentanoate in the cytosol. dihydroxy-acid dehydratase (2,3-dihydroxy-3-methylpentanoate) (EC 4.2.1.9), encoded by CP102262_1_3345.
- 2 Pyruvate + H+ → CO2 + (2S)-2-hydroxy-2-methyl-3-oxobutanoate in the cytosol. pyruvate:pyruvate acetaldehydetransferase (decarboxylating) (EC 2.2.1.6), encoded by CP102262_1_3344.